ecoli (jotech/gapseq): tunicamycin biosynthesis
Organism: an organism or community that the file does not name
30 reactions and 10 genes.

1. NAD+ phosphohydrolase, EC 3.6.1.22
   H2O + NAD => 2 H+ + AMP + Nicotinamide ribonucleotide  (cytosol)
   Genes: NP_416754.1 or NP_417714.1 or NP_418097.2 or YP_026280.1

2. Nicotinamide ribonucleotide phosphohydrolase, EC 3.1.3.5
   H2O + Nicotinamide ribonucleotide => Phosphate + N-Ribosylnicotinamide  (cytosol)
   Genes: NP_414917.2 or NP_415013.1 or NP_415201.1 or NP_417224.1 or NP_417858.4 or NP_418791.1

3. FAD nucleotidohydrolase, EC 3.6.1.23, 3.6.1.9
   H2O + FAD => 2 H+ + AMP + FMN  (cytosol)
   Genes: NP_416754.1 or NP_417714.1 or NP_418097.2

4. Adenosine 5'-monophosphate phosphohydrolase, EC 3.1.3.5
   H2O + AMP => Phosphate + Adenosine  (cytosol)
   Genes: NP_414917.2 or NP_415013.1 or NP_415201.1 or NP_417224.1 or NP_417858.4 or NP_418791.1

5. UDP-glucose glucophosphohydrolase, EC 3.6.1.23, 3.6.1.9
   H2O + UDP-glucose => 2 H+ + UMP + Glucose-1-phosphate  (cytosol)
   Genes: NP_416754.1 or NP_417714.1 or NP_418097.2

6. Uridine 5'-monophosphate phosphohydrolase, EC 3.1.3.5
   H2O + UMP => Phosphate + Uridine  (cytosol)
   Genes: NP_414917.2 or NP_415013.1 or NP_415201.1 or NP_417224.1 or NP_417858.4 or NP_418791.1

7. GTP diphosphohydrolase (diphosphate-forming), EC 3.6.1.23, 3.6.1.9
   H2O + GTP => PPi + 2 H+ + GMP  (cytosol)
   Genes: NP_416754.1 or NP_417714.1 or NP_418097.2

8. Guanosine 5'-monophosphate phosphohydrolase, EC 3.1.3.5
   H2O + GMP => Phosphate + Guanosine  (cytosol)
   Genes: NP_414917.2 or NP_415013.1 or NP_415201.1 or NP_417224.1 or NP_417858.4 or NP_418791.1

9. 3'-phosphoadenylyl-sulfate sulfohydrolase, EC 3.6.1.23, 3.6.1.9
   H2O + 3-phosphoadenylylsulfate => 2 H+ + Adenosine 3-5-bisphosphate + Sulfate  (cytosol)
   Genes: NP_416754.1 or NP_417714.1 or NP_418097.2

10. Cytidine-5'-monophosphate phosphohydrolase, EC 3.1.3.5
   H2O + CMP => Phosphate + Cytidine  (cytosol)
   Genes: NP_414917.2 or NP_415013.1 or NP_415201.1 or NP_417224.1 or NP_417858.4 or NP_418791.1

11. Uridine triphosphate pyrophosphohydrolase, EC 3.6.1.23, 3.6.1.9
   H2O + UTP => PPi + 2 H+ + UMP  (cytosol)
   Genes: NP_416754.1 or NP_417714.1 or NP_418097.2

12. Inosine 5'-triphosphate pyrophosphohydrolase, EC 3.6.1.23, 3.6.1.9
   H2O + ITP => PPi + 2 H+ + IMP  (cytosol)
   Genes: NP_416754.1 or NP_417714.1 or NP_418097.2

13. Inosine 5'-monophosphate phosphohydrolase, EC 3.1.3.5
   H2O + IMP => Phosphate + Inosine  (cytosol)
   Genes: NP_414917.2 or NP_415013.1 or NP_415201.1 or NP_417224.1 or NP_417858.4 or NP_418791.1

14. Thymidylate 5'-phosphohydrolase, EC 3.1.3.5
   H2O + dTMP => Phosphate + Thymidine  (cytosol)
   Genes: NP_414917.2 or NP_415013.1 or NP_415201.1 or NP_417224.1 or NP_417858.4 or NP_418791.1

15. 2'-Deoxycytidine 5'-monophosphate phosphohydrolase, EC 3.1.3.5
   H2O + dCMP => Phosphate + Deoxycytidine  (cytosol)
   Genes: NP_414917.2 or NP_415013.1 or NP_415201.1 or NP_417224.1 or NP_417858.4 or NP_418791.1

16. 2'-Deoxyguanosine 5'-triphosphate diphosphohydrolase, EC 3.6.1.23, 3.6.1.9
   H2O + dGTP => PPi + 2 H+ + dGMP  (cytosol)
   Genes: NP_416754.1 or NP_417714.1 or NP_418097.2

17. 2'-Deoxyguanosine 5'-monophosphate phosphohydrolase, EC 3.1.3.5
   H2O + dGMP => Phosphate + Deoxyguanosine  (cytosol)
   Genes: NP_414917.2 or NP_415013.1 or NP_415201.1 or NP_417224.1 or NP_417858.4 or NP_418791.1

18. 2'-Deoxyadenosine 5'-monophosphate phosphohydrolase, EC 3.1.3.5
   H2O + dAMP => Phosphate + Deoxyadenosine  (cytosol)
   Genes: NP_414917.2 or NP_415013.1 or NP_415201.1 or NP_417224.1 or NP_417858.4 or NP_418791.1

19. dUTP nucleotidohydrolase, EC 3.6.1.23, 3.6.1.9
   H2O + dUTP => PPi + 2 H+ + dUMP  (cytosol)
   Genes: NP_416754.1 or NP_417714.1 or NP_418097.2

20. 2'-Deoxyuridine 5'-monophosphate phosphohydrolase, EC 3.1.3.5
   H2O + dUMP => Phosphate + Deoxyuridine  (cytosol)
   Genes: NP_414917.2 or NP_415013.1 or NP_415201.1 or NP_417224.1 or NP_417858.4 or NP_418791.1

21. XTP pyrophosphohydrolase, EC 3.6.1.23, 3.6.1.9
   H2O + XTP => PPi + 2 H+ + XMP  (cytosol)
   Genes: NP_416754.1 or NP_417714.1 or NP_418097.2

22. Xanthosine 5'-phosphate phosphohydrolase, EC 3.1.3.5
   H2O + XMP => Phosphate + Xanthosine  (cytosol)
   Genes: NP_414917.2 or NP_415013.1 or NP_415201.1 or NP_417224.1 or NP_417858.4 or NP_418791.1

23. Deamino-NAD+ nucleotidohydrolase, EC 3.6.1.22
   H2O + Deamido-NAD => 2 H+ + AMP + Nicotinate ribonucleotide  (cytosol)
   Genes: NP_416754.1 or NP_417714.1 or NP_418097.2 or YP_026280.1

24. Nicotinate D-ribonucleotide phosphohydrolase, EC 3.1.3.5
   H2O + Nicotinate ribonucleotide => Phosphate + Nicotinate D-ribonucleoside  (cytosol)
   Genes: NP_414917.2 or NP_415013.1 or NP_415201.1 or NP_417224.1 or NP_417858.4 or NP_418791.1

25. Dephospho-CoA nucleotidohydrolase, EC 3.6.1.23, 3.6.1.9
   H2O + Dephospho-CoA => 2 H+ + AMP + Phosphopantetheine  (cytosol)
   Genes: NP_416754.1 or NP_417714.1 or NP_418097.2

26. 2'-Deoxyinosine-5'-triphosphate pyrophosphohydrolase, EC 3.6.1.23, 3.6.1.9
   H2O + dITP => PPi + 2 H+ + dIMP  (cytosol)
   Genes: NP_416754.1 or NP_417714.1 or NP_418097.2

27. 5'-nucleotidase (dIMP), EC 3.1.3.5
   H2O + dIMP => Phosphate + Deoxyinosine  (cytosol)
   Genes: NP_414917.2 or NP_415013.1 or NP_415201.1 or NP_417224.1 or NP_417858.4 or NP_418791.1

28. 5'-ribonucleotide phosphohydrolase, EC 3.1.3.5
   H2O + 5'-Ribonucleotide => Phosphate + H+ + Ribonucleoside  (cytosol)
   Genes: NP_414917.2 or NP_415013.1 or NP_415201.1 or NP_417224.1 or NP_417858.4 or NP_418791.1

29. Dinucleotide nucleotidohydrolase, EC 3.6.1.23, 3.6.1.9
   H2O + Dinucleotide => 2 Mononucleotide  (cytosol)
   Genes: NP_416754.1 or NP_417714.1 or NP_418097.2

30. inosine triphosphate pyrophosphatase, EC 3.6.1.23, 3.6.1.9
   H2O + 6-Thioinosine-5'-triphosphate => PPi + H+ + 6-Thioinosine 5'-monophosphate  (cytosol)
   Genes: NP_416754.1 or NP_417714.1 or NP_418097.2

Genes: NP_416754.1, NP_417714.1, NP_418097.2, YP_026280.1, NP_414917.2, NP_415013.1, NP_415201.1, NP_417224.1, NP_417858.4, NP_418791.1